One subsystem of blankName (QuantitativeBiology/ai-hackathon-humangem), a genome-scale metabolic model of Homo sapiens: 572 reactions and 55 genes (part 4 of 4).

427. release of 3-hydroxy-lovastatin acid form into bile
   ATP [cytosol] + H2O [cytosol] + 3''-hydroxy-lovastatin acid form [cytosol] → ADP [cytosol] + H+ [cytosol] + Pi [cytosol] + 3''-hydroxy-lovastatin acid form [extracellular]
   Evidence: PMID 1929403

428. oxidation of acetaminophen to 3-OH-acetaminophen in hepatocytes, EC 1.14.13.-
   H+ + NADPH + O2 + acetaminophen/paracetamol → H2O + NADP+ + 3-hydroxy-acetaminophen  (endoplasmic reticulum)
   Genes: CYP2E1 or CYP2A6
   Evidence: PMID 27147854, 11095574

429. excretion of 4-beta-OH-gliclazide into bile
   ATP [cytosol] + H2O [cytosol] + 4-beta-OH-gliclazide [cytosol] → ADP [cytosol] + H+ [cytosol] + Pi [cytosol] + 4-beta-OH-gliclazide [extracellular]
   Evidence: PMID 1794262

430. excretion of 4-beta-OH-gliclazide into hepatic vein
   4-beta-OH-gliclazide [cytosol] ⇌ 4-beta-OH-gliclazide [extracellular]
   Evidence: PMID 8825191

431. oxidation of gliclazide to 4-beta-OH-gliclazide in hepatocytes
   H+ + NADPH + O2 + Gliclazide → H2O + NADP+ + 4-beta-OH-gliclazide  (endoplasmic reticulum)
   Evidence: PMID 18204476, 1794262, 17517049, 8825191, 3984386

432. 4BHGLZitr
   4-beta-OH-gliclazide [endoplasmic reticulum] ⇌ 4-beta-OH-gliclazide [cytosol]

433. efflux of 4-OH-midazolam-glucuronide into hepatic vein
   4-OH-midazolam-glucuronide [cytosol] ⇌ 4-OH-midazolam-glucuronide [extracellular]
   Evidence: PMID 18256203, 7199324

434. glucuronidation of 4-OH-midazolam in enterocytes
   UDP-glucuronate + 4-OH-midazolam → H+ + UDP + 4-OH-midazolam-glucuronide  (endoplasmic reticulum)
   Genes: UGT2B4 or UGT2B7 or UGT1A4
   Evidence: PMID 8689807, 3196361, 8185679, 18256203, 17998299

435. 4HMDGLUCitr
   4-OH-midazolam-glucuronide [endoplasmic reticulum] ⇌ 4-OH-midazolam-glucuronide [cytosol]

436. oxidation of midazolam to 4-OH-midazolam in hepatocytes, EC 1.14.13.-, 1.14.14.1
   H+ + NADPH + O2 + Midazolam → H2O + NADP+ + 4-OH-midazolam  (endoplasmic reticulum)
   Genes: CYP3A5 or CYP3A4
   Evidence: PMID 8689807, 3196361, 8185679, 18256203, 17635335

437. 4OHMDZitr
   4-OH-midazolam [endoplasmic reticulum] ⇌ 4-OH-midazolam [cytosol]

438. efflux of 4-OH-midazolam into hepatic vein
   4-OH-midazolam [cytosol] ⇌ 4-OH-midazolam [extracellular]
   Evidence: PMID 18256203, 7199324

439. excretion of 6-alpha-OH-gliclazide into bile
   ATP [cytosol] + H2O [cytosol] + 6-alpha-OH-gliclazide [cytosol] → ADP [cytosol] + H+ [cytosol] + Pi [cytosol] + 6-alpha-OH-gliclazide [extracellular]
   Evidence: PMID 1794262

440. excretion of 6-alpha-OH-gliclazide into hepatic vein
   6-alpha-OH-gliclazide [cytosol] ⇌ 6-alpha-OH-gliclazide [extracellular]
   Evidence: PMID 8825191

441. oxidation of gliclazide to 6-alpha-OH-gliclazide in hepatocytes
   H+ + NADPH + O2 + Gliclazide → H2O + NADP+ + 6-alpha-OH-gliclazide  (endoplasmic reticulum)
   Evidence: PMID 18204476, 1794262, 17517049, 8825191, 3984386

442. 6AHGLZitr
   6-alpha-OH-gliclazide [endoplasmic reticulum] ⇌ 6-alpha-OH-gliclazide [cytosol]

443. excretion of 6-beta-OH-gliclazide into bile
   ATP [cytosol] + H2O [cytosol] + 6-beta-OH-gliclazide [cytosol] → ADP [cytosol] + H+ [cytosol] + Pi [cytosol] + 6-beta-OH-gliclazide [extracellular]
   Evidence: PMID 1794262

444. excretion of 6-beta-OH-gliclazide into hepatic vein
   6-beta-OH-gliclazide [cytosol] ⇌ 6-beta-OH-gliclazide [extracellular]
   Evidence: PMID 8825191

445. excretion of 6-beta-OH-gliclazide-glucuronide into bile
   ATP [cytosol] + H2O [cytosol] + 6-beta-OH-gliclazide-glucuronide [cytosol] → ADP [cytosol] + H+ [cytosol] + Pi [cytosol] + 6-beta-OH-gliclazide-glucuronide [extracellular]
   Evidence: PMID 1794262

446. excretion of 6-beta-OH-gliclazide-glucuronide into hepatic vein
   6-beta-OH-gliclazide-glucuronide [cytosol] ⇌ 6-beta-OH-gliclazide-glucuronide [extracellular]
   Evidence: PMID 8825191

447. glucuronidation of 6-beta-OH-gliclazide-glucuronide in hepatocytes
   UDP-glucuronate + 6-beta-OH-gliclazide → H+ + UDP + 6-beta-OH-gliclazide-glucuronide  (endoplasmic reticulum)
   Evidence: PMID 3984386

448. 6BHGLZGLCitr
   6-beta-OH-gliclazide-glucuronide [endoplasmic reticulum] ⇌ 6-beta-OH-gliclazide-glucuronide [cytosol]

449. oxidation of gliclazide to 6-beta-OH-gliclazide in hepatocytes, EC 1.14.13.-, 1.14.14.1
   H+ + NADPH + O2 + Gliclazide → H2O + NADP+ + 6-beta-OH-gliclazide  (endoplasmic reticulum)
   Genes: CYP2D6 or CYP2C9 or CYP2C8 or CYP2C19
   Evidence: PMID 18204476, 1794262, 17517049, 8825191, 3984386

450. 6BHGLZitr
   6-beta-OH-gliclazide [endoplasmic reticulum] ⇌ 6-beta-OH-gliclazide [cytosol]

451. excretion of 7-alpha-OH-gliclazide into bile
   ATP [cytosol] + H2O [cytosol] + 7-alpha-OH-gliclazide [cytosol] → ADP [cytosol] + H+ [cytosol] + Pi [cytosol] + 7-alpha-OH-gliclazide [extracellular]
   Evidence: PMID 1794262

452. excretion of 7-alpha-OH-gliclazide into hepatic vein
   7-alpha-OH-gliclazide [cytosol] ⇌ 7-alpha-OH-gliclazide [extracellular]
   Evidence: PMID 8825191

453. oxidation of gliclazide to 7-alpha-OH-gliclazide in hepatocytes
   H+ + NADPH + O2 + Gliclazide → H2O + NADP+ + 7-alpha-OH-gliclazide  (endoplasmic reticulum)
   Evidence: PMID 18204476, 1794262, 17517049, 8825191, 3984386

454. 7AHGLZitr
   7-alpha-OH-gliclazide [endoplasmic reticulum] ⇌ 7-alpha-OH-gliclazide [cytosol]

455. excretion of 7-beta-OH-gliclazide into bile
   ATP [cytosol] + H2O [cytosol] + 7-beta-OH-gliclazide [cytosol] → ADP [cytosol] + H+ [cytosol] + Pi [cytosol] + 7-beta-OH-gliclazide [extracellular]
   Evidence: PMID 1794262

456. excretion of 7-beta-OH-gliclazide into hepatic vein
   7-beta-OH-gliclazide [cytosol] ⇌ 7-beta-OH-gliclazide [extracellular]
   Evidence: PMID 8825191

457. excretion of 7-beta-OH-gliclazide-glucuronide into bile
   ATP [cytosol] + H2O [cytosol] + 7-beta-OH-gliclazide-glucuronide [cytosol] → ADP [cytosol] + H+ [cytosol] + Pi [cytosol] + 7-beta-OH-gliclazide-glucuronide [extracellular]
   Evidence: PMID 1794262

458. excretion of 7-beta-OH-gliclazide-glucuronide into hepatic vein
   7-beta-OH-gliclazide-glucuronide [cytosol] ⇌ 7-beta-OH-gliclazide-glucuronide [extracellular]
   Evidence: PMID 8825191

459. glucuronidation of 7-beta-OH-gliclazide-glucuronide in hepatocytes
   UDP-glucuronate + 7-beta-OH-gliclazide → H+ + UDP + 7-beta-OH-gliclazide-glucuronide  (endoplasmic reticulum)
   Evidence: PMID 3984386

460. 7BHGLZGLCitr
   7-beta-OH-gliclazide-glucuronide [endoplasmic reticulum] ⇌ 7-beta-OH-gliclazide-glucuronide [cytosol]

461. oxidation of gliclazide to 7-beta-OH-gliclazide in hepatocytes, EC 1.14.13.-, 1.14.14.1
   H+ + NADPH + O2 + Gliclazide → H2O + NADP+ + 7-beta-OH-gliclazide  (endoplasmic reticulum)
   Genes: CYP2C9 or CYP2C8 or CYP2C19
   Evidence: PMID 18204476, 1794262, 17517049, 8825191, 3984386

462. 7BHGLZitr
   7-beta-OH-gliclazide [endoplasmic reticulum] ⇌ 7-beta-OH-gliclazide [cytosol]

463. efflux of acetaminophen by P-gp from the enterocytes into lumen, EC 3.6.3.44
   ATP [cytosol] + H2O [cytosol] + acetaminophen/paracetamol [cytosol] → ADP [cytosol] + H+ [cytosol] + Pi [cytosol] + acetaminophen/paracetamol [extracellular]
   Genes: ABCB1
   Evidence: PMID 16930294, 20955690

464. uptake of acetaminophen by enterocytes
   acetaminophen/paracetamol [extracellular] ⇌ acetaminophen/paracetamol [cytosol]
   Evidence: PMID 8165189, 34689

465. ACMPitr
   acetaminophen/paracetamol [cytosol] ⇌ acetaminophen/paracetamol [endoplasmic reticulum]

466. glucuronidation of acetaminophen in hepatocytes, EC 2.4.1.17
   UDP-glucuronate + acetaminophen/paracetamol → H+ + UDP + Acetaminophen glucuronide  (endoplasmic reticulum)
   Genes: UGT1A6 or UGT1A9 or UGT1A1
   Evidence: PMID 11714888, 11215692

467. ACMPGLUitr
   Acetaminophen glucuronide [endoplasmic reticulum] ⇌ Acetaminophen glucuronide [cytosol]

468. efflux of acetaminophen-glucuronide-conjugate from enterocytes into portal blood
   ATP [cytosol] + H2O [cytosol] + Acetaminophen glucuronide [cytosol] → ADP [cytosol] + H+ [cytosol] + Pi [cytosol] + Acetaminophen glucuronide [extracellular]
   Genes: ABCC3
   Note: https://link.springer.com/chapter/10.1007/978-1-4419-0840-7_2

469. uptake of acetaminophen-glucuronide-conjugate by the hepatocytes
   ATP [cytosol] + H2O [cytosol] + Acetaminophen glucuronide [extracellular] → ADP [cytosol] + H+ [cytosol] + Pi [cytosol] + Acetaminophen glucuronide [cytosol]
   Genes: ABCC3
   Note: https://link.springer.com/chapter/10.1007/978-1-4419-0840-7_2

470. NAPQIhr
   H+ + NADPH + O2 + acetaminophen/paracetamol → 2 H2O + NADP+ + NAPQI  (endoplasmic reticulum)

471. TMACMPhr
   5 H+ + 6 NADPH + O2 + SAM + NAPQI + PAPS → 5 H2O + 6 NADP+ + SAH + thiomethyl-conjugate-acetaminophen + PAP  (endoplasmic reticulum)

472. glucuronidation of thiomethyl-acetaminophen conjugate in hepatocytes
   UDP-glucuronate + thiomethyl-conjugate-acetaminophen → H+ + UDP + glucuronide-thiomethyl-acetaminophen conjugate  (endoplasmic reticulum)
   Evidence: PMID 1026559

473. formation of thiomethyl-sulphoxide-conjugate of acetaminophen in hepatocytes
   H+ + NADPH + O2 + thiomethyl-conjugate-acetaminophen → H2O + NADP+ + thiomethyl-sulphoxide-conjugate-acetaminophen  (endoplasmic reticulum)
   Evidence: PMID 11215692

474. glucuronidation of thiomethyl-sulphoxide-conjugate of acetaminophen in hepatocytes
   UDP-glucuronate + thiomethyl-sulphoxide-conjugate-acetaminophen → H+ + UDP + thiomethyl-sulphoxide-acetaminophen-glucuronide  (endoplasmic reticulum)
   Evidence: PMID 1026559

475. THSACMPitr
   thiomethyl-sulphoxide-conjugate-acetaminophen [endoplasmic reticulum] ⇌ thiomethyl-sulphoxide-conjugate-acetaminophen [cytosol]

476. TMACMPitr
   thiomethyl-conjugate-acetaminophen [endoplasmic reticulum] ⇌ thiomethyl-conjugate-acetaminophen [cytosol]

477. uptake of acetaminophen by the hepatocytes
   ATP [cytosol] + H2O [cytosol] + acetaminophen/paracetamol [extracellular] → ADP [cytosol] + H+ [cytosol] + Pi [cytosol] + acetaminophen/paracetamol [cytosol]
   Genes: ABCC3
   Note: https://link.springer.com/chapter/10.1007/978-1-4419-0840-7_2

478. uptake of acetaminophen-glutathione-conjugate into the enterocytes
   acetaminophen-glutathione-conjugate [extracellular] ⇌ acetaminophen-glutathione-conjugate [cytosol]
   Evidence: PMID 533560

479. efflux of acetaminophen-glutathione-conjugate from enterocytes into portal blood
   ATP [cytosol] + H2O [cytosol] + acetaminophen-glutathione-conjugate [cytosol] → ADP [cytosol] + H+ [cytosol] + Pi [cytosol] + acetaminophen-glutathione-conjugate [extracellular]
   Genes: ABCC3
   Note: https://link.springer.com/chapter/10.1007/978-1-4419-0840-7_2

480. uptake of acetaminophen-glutathione-conjugate by the hepatocytes
   ATP [cytosol] + H2O [cytosol] + acetaminophen-glutathione-conjugate [extracellular] → ADP [cytosol] + H+ [cytosol] + Pi [cytosol] + acetaminophen-glutathione-conjugate [cytosol]
   Genes: ABCC3
   Note: https://link.springer.com/chapter/10.1007/978-1-4419-0840-7_2

481. ACMPGLUTitr
   acetaminophen-glutathione-conjugate [cytosol] ⇌ acetaminophen-glutathione-conjugate [endoplasmic reticulum]

482. ACMPGLUTTRsc
   acetaminophen-glutathione-conjugate → glutamate + cysteine-conjugate-acetaminophen + glycine  (endoplasmic reticulum)

483. GLYitr
   glycine [endoplasmic reticulum] ⇌ glycine [cytosol]

484. CYSACMPitr
   cysteine-conjugate-acetaminophen [endoplasmic reticulum] ⇌ cysteine-conjugate-acetaminophen [cytosol]

485. acetylation of cysteine-conjugate-acetaminophen in hepatocytes
   acetyl-CoA + cysteine-conjugate-acetaminophen → CoA + H+ + acetaminophen-mercapturate-conjugate/N-acetyl-cysteine-acetaminophen  (cytosol)
   Evidence: PMID 11215692

486. efflux of acetaminophen-mercapturate-conjugate from enterocytes into portal blood
   ATP [cytosol] + H2O [cytosol] + acetaminophen-mercapturate-conjugate/N-acetyl-cysteine-acetaminophen [cytosol] → ADP [cytosol] + H+ [cytosol] + Pi [cytosol] + acetaminophen-mercapturate-conjugate/N-acetyl-cysteine-acetaminophen [extracellular]
   Genes: ABCC3
   Note: https://link.springer.com/chapter/10.1007/978-1-4419-0840-7_2

487. uptake of acetaminophen-mercapturate-conjugate by the hepatocytes
   ATP [cytosol] + H2O [cytosol] + acetaminophen-mercapturate-conjugate/N-acetyl-cysteine-acetaminophen [extracellular] → ADP [cytosol] + H+ [cytosol] + Pi [cytosol] + acetaminophen-mercapturate-conjugate/N-acetyl-cysteine-acetaminophen [cytosol]
   Genes: ABCC3
   Note: https://link.springer.com/chapter/10.1007/978-1-4419-0840-7_2

488. efflux of cysteine-conjugate-acetaminophen into hepatic vein
   ATP [cytosol] + H2O [cytosol] + cysteine-conjugate-acetaminophen [cytosol] → ADP [cytosol] + H+ [cytosol] + Pi [cytosol] + cysteine-conjugate-acetaminophen [extracellular]
   Evidence: PMID 1026559, 11215692

489. alternative pathway for formation of AM19 from AM1 in hepatocytes, EC 1.14.13.-, 1.14.14.1
   H+ + NADPH + O2 + AM1 (cyclosporine) → H2O + NADP+ + AM19 (cyclosporine)  (endoplasmic reticulum)
   Genes: CYP3A5 or CYP3A4
   Evidence: PMID 8595701

490. AM19CSitr
   AM19 (cyclosporine) [endoplasmic reticulum] ⇌ AM19 (cyclosporine) [cytosol]

491. efflux of AM19-cyclosporine into bile
   ATP [cytosol] + H2O [cytosol] + AM19 (cyclosporine) [cytosol] → ADP [cytosol] + H+ [cytosol] + Pi [cytosol] + AM19 (cyclosporine) [extracellular]
   Evidence: PMID 8361996, 8595701, 3276417, 1788988
   Note: https://link.springer.com/chapter/10.1007/978-1-4419-0840-7_2

492. efflux of AM19-cyclosporine into hepatic vein
   AM19 (cyclosporine) [cytosol] ⇌ AM19 (cyclosporine) [extracellular]
   Evidence: PMID 8361996, 8595701, 3276417, 1788988
   Note: https://link.springer.com/chapter/10.1007/978-1-4419-0840-7_2

493. oxidation of AM9 to AM19 (cyclosporine) in hepatocytes
   H+ + NADPH + O2 + AM9 (cyclosporine) → H2O + NADP+ + AM19 (cyclosporine)  (endoplasmic reticulum)
   Evidence: PMID 8361996, 2568911, 10503812

494. demethylation of AM1A to AM1A4N in hepatocytes
   H+ + SAH + AM1A (cyclosporine) → SAM + AM1A4N (cyclosporine)  (cytosol)
   Evidence: PMID 8361996, 2568911, 10503812

495. efflux of AM1A4N-cyclosporine into bile
   ATP [cytosol] + H2O [cytosol] + AM1A4N (cyclosporine) [cytosol] → ADP [cytosol] + H+ [cytosol] + Pi [cytosol] + AM1A4N (cyclosporine) [extracellular]
   Evidence: PMID 1788988, 8361996, 8595701, 3276417
   Note: https://link.springer.com/chapter/10.1007/978-1-4419-0840-7_2

496. oxidation of AM1c to AM1Ac in hepatocytes (alternative mechanism)
   O2 + AM1c (cyclosporine) → H+ + H2O + AM1Ac (cyclosporine)  (endoplasmic reticulum)
   Evidence: PMID 8595701, 8361996

497. formation of AM1A-cyclosporine in hepatocytes
   NADPH + O2 + AM1AL (cyclosporine) → H2O + NADP+ + AM1A (cyclosporine)  (endoplasmic reticulum)
   Evidence: PMID 8361996, 2568911, 10503812

498. AM1ACSitr
   AM1A (cyclosporine) [endoplasmic reticulum] ⇌ AM1A (cyclosporine) [cytosol]

499. efflux of AM1A-cyclosporine into bile
   ATP [cytosol] + H2O [cytosol] + AM1A (cyclosporine) [cytosol] → ADP [cytosol] + H+ [cytosol] + Pi [cytosol] + AM1A (cyclosporine) [extracellular]
   Evidence: PMID 8361996, 8595701, 3276417, 1788988
   Note: https://link.springer.com/chapter/10.1007/978-1-4419-0840-7_2

500. efflux of AM1A (cyclosporine) into portal blood
   AM1A (cyclosporine) [cytosol] ⇌ AM1A (cyclosporine) [extracellular]
   Evidence: PMID 8849485, 1389941, 8361996, 8595701

501. formation of AM1AL-cyclosporine in hepatocytes
   NADP+ + AM1 (cyclosporine) → H+ + NADPH + AM1AL (cyclosporine)  (cytosol)
   Evidence: PMID 8361996, 2568911, 10503812

502. efflux of AM1AL-cyclosporine into bile
   ATP [cytosol] + H2O [cytosol] + AM1AL (cyclosporine) [cytosol] → ADP [cytosol] + H+ [cytosol] + Pi [cytosol] + AM1AL (cyclosporine) [extracellular]
   Evidence: PMID 1788988, 8361996, 8595701, 3276417
   Note: https://link.springer.com/chapter/10.1007/978-1-4419-0840-7_2

503. efflux of AM1AL (cyclosporine) into portal blood
   AM1AL (cyclosporine) [cytosol] ⇌ AM1AL (cyclosporine) [extracellular]
   Evidence: PMID 8849485, 1389941, 8361996, 8595701

504. AM1ALCSitr
   AM1AL (cyclosporine) [cytosol] ⇌ AM1AL (cyclosporine) [endoplasmic reticulum]

505. demethylation of AM1c9 to AM1c4N9 in hepatocytes (alternative mechanism)
   H+ + SAH + AM1c9 (cyclosporine) → SAM + AM1c4N9 (cyclosporine)  (cytosol)
   Evidence: PMID 8595701, 8361996

506. efflux of AM1c4N9-cyclosporine into bile
   ATP [cytosol] + H2O [cytosol] + AM1c4N9 (cyclosporine) [cytosol] → ADP [cytosol] + H+ [cytosol] + Pi [cytosol] + AM1c4N9 (cyclosporine) [extracellular]
   Evidence: PMID 1788988, 8361996, 8595701, 3276417
   Note: https://link.springer.com/chapter/10.1007/978-1-4419-0840-7_2

507. oxidation of AM1c to AM1c9 in hepatocytes (alternative mechanism)
   H+ + NADPH + O2 + AM1c (cyclosporine) → H2O + NADP+ + AM1c9 (cyclosporine)  (endoplasmic reticulum)
   Evidence: PMID 8595701, 8361996

508. AM1C9CSitr
   AM1c9 (cyclosporine) [endoplasmic reticulum] ⇌ AM1c9 (cyclosporine) [cytosol]

509. efflux of AM1c9-cyclosporine into bile
   ATP [cytosol] + H2O [cytosol] + AM1c9 (cyclosporine) [cytosol] → ADP [cytosol] + H+ [cytosol] + Pi [cytosol] + AM1c9 (cyclosporine) [extracellular]
   Evidence: PMID 8361996, 8595701, 3276417, 1788988
   Note: https://link.springer.com/chapter/10.1007/978-1-4419-0840-7_2

510. efflux of AM1c9-cyclosporine into hepatic vein
   AM1c9 (cyclosporine) [cytosol] ⇌ AM1c9 (cyclosporine) [extracellular]
   Evidence: PMID 8361996, 8595701, 3276417, 1788988
   Note: https://link.springer.com/chapter/10.1007/978-1-4419-0840-7_2

511. oxidation of cyclosporine to AM1c in hepatocytes
   H+ + NADPH + O2 + cyclosporine → H2O + NADP+ + AM1c (cyclosporine)  (endoplasmic reticulum)
   Evidence: PMID 8361996, 2568911, 10503812

512. glucuronidation of AM1c in hepatocytes
   UDP-glucuronate + AM1c (cyclosporine) → H+ + UDP + AM1c-glucuronide (cyclosporine)  (endoplasmic reticulum)
   Evidence: PMID 8361996

513. AM1CCSitr
   AM1c (cyclosporine) [endoplasmic reticulum] ⇌ AM1c (cyclosporine) [cytosol]

514. efflux of AM1c-cyclosporine into bile
   ATP [cytosol] + H2O [cytosol] + AM1c (cyclosporine) [cytosol] → ADP [cytosol] + H+ [cytosol] + Pi [cytosol] + AM1c (cyclosporine) [extracellular]
   Evidence: PMID 8361996, 8595701, 3276417, 1788988
   Note: https://link.springer.com/chapter/10.1007/978-1-4419-0840-7_2

515. efflux of AM1c-cyclosporine into hepatic vein
   AM1c (cyclosporine) [cytosol] ⇌ AM1c (cyclosporine) [extracellular]
   Evidence: PMID 8361996, 8595701, 3276417, 1788988
   Note: https://link.springer.com/chapter/10.1007/978-1-4419-0840-7_2

516. oxidation of cyclosporine to AM1 in hepatocytes, EC 1.14.13.-, 1.14.14.1
   H+ + NADPH + O2 + cyclosporine → H2O + NADP+ + AM1 (cyclosporine)  (endoplasmic reticulum)
   Genes: CYP3A5 or CYP3A4
   Evidence: PMID 8361996, 2568911, 10503812

517. AM1CSAitr
   AM1 (cyclosporine) [endoplasmic reticulum] ⇌ AM1 (cyclosporine) [cytosol]

518. efflux of AM1 (cyclosporine) into portal blood
   AM1 (cyclosporine) [cytosol] ⇌ AM1 (cyclosporine) [extracellular]
   Evidence: PMID 8849485, 1389941, 8361996, 8595701

519. efflux of AM1-cyclosporine into bile
   ATP [cytosol] + H2O [cytosol] + AM1 (cyclosporine) [cytosol] → ADP [cytosol] + H+ [cytosol] + Pi [cytosol] + AM1 (cyclosporine) [extracellular]
   Evidence: PMID 8361996, 8595701, 3276417, 1788988
   Note: https://link.springer.com/chapter/10.1007/978-1-4419-0840-7_2

520. demethylation of AM9 to AM4N9 in hepatocytes
   H+ + SAH + AM9 (cyclosporine) → SAM + AM4N9 (cyclosporine)  (cytosol)
   Evidence: PMID 8361996, 2568911, 10503812

521. efflux of AM4N9-cyclosporine into hepatic vein
   AM4N9 (cyclosporine) [cytosol] ⇌ AM4N9 (cyclosporine) [extracellular]
   Evidence: PMID 8361996, 8595701, 3276417, 1788988
   Note: https://link.springer.com/chapter/10.1007/978-1-4419-0840-7_2

522. efflux of AM4N9-cyclosporine into bile
   ATP [cytosol] + H2O [cytosol] + AM4N9 (cyclosporine) [cytosol] → ADP [cytosol] + H+ [cytosol] + Pi [cytosol] + AM4N9 (cyclosporine) [extracellular]
   Evidence: PMID 8361996, 8595701, 3276417, 1788988
   Note: https://link.springer.com/chapter/10.1007/978-1-4419-0840-7_2

523. AM4N9CSitr
   AM4N9 (cyclosporine) [endoplasmic reticulum] ⇌ AM4N9 (cyclosporine) [cytosol]

524. oxidation of AM4N to AM4N9 in hepatocytes
   H+ + NADPH + O2 + AM4N (cyclosporine) → H2O + NADP+ + AM4N9 (cyclosporine)  (endoplasmic reticulum)
   Evidence: PMID 8361996, 2568911, 10503812

525. demethylation of cyclosporine to AM4N in hepatocytes
   H+ + SAH + cyclosporine → SAM + AM4N (cyclosporine)  (cytosol)
   Evidence: PMID 8361996, 2568911, 10503812

526. efflux of AM4N-cyclosporine into bile
   ATP [cytosol] + H2O [cytosol] + AM4N (cyclosporine) [cytosol] → ADP [cytosol] + H+ [cytosol] + Pi [cytosol] + AM4N (cyclosporine) [extracellular]
   Evidence: PMID 8361996, 8595701, 3276417, 1788988
   Note: https://link.springer.com/chapter/10.1007/978-1-4419-0840-7_2

527. efflux of AM4N (cyclosporine) into portal blood
   AM4N (cyclosporine) [cytosol] ⇌ AM4N (cyclosporine) [extracellular]
   Evidence: PMID 8849485, 1389941, 8361996, 8595701

528. AM4NCSitr
   AM4N (cyclosporine) [cytosol] ⇌ AM4N (cyclosporine) [endoplasmic reticulum]

529. oxidation of cyclosporine to AM9 in hepatocytes, EC 1.14.13.-, 1.14.14.1
   H+ + NADPH + O2 + cyclosporine → H2O + NADP+ + AM9 (cyclosporine)  (endoplasmic reticulum)
   Genes: CYP3A5 or CYP3A4
   Evidence: PMID 8361996, 2568911, 10503812

530. AM9CSAitr
   AM9 (cyclosporine) [endoplasmic reticulum] ⇌ AM9 (cyclosporine) [cytosol]

531. efflux of AM9-cyclosporine into bile
   ATP [cytosol] + H2O [cytosol] + AM9 (cyclosporine) [cytosol] → ADP [cytosol] + H+ [cytosol] + Pi [cytosol] + AM9 (cyclosporine) [extracellular]
   Evidence: PMID 8361996, 8595701, 3276417, 1788988
   Note: https://link.springer.com/chapter/10.1007/978-1-4419-0840-7_2

532. efflux of AM9 (cyclosporine) into portal blood
   AM9 (cyclosporine) [cytosol] ⇌ AM9 (cyclosporine) [extracellular]
   Evidence: PMID 8849485, 1389941, 8361996, 8595701

533. excretion of carboxy-gliclazide into bile
   ATP [cytosol] + H2O [cytosol] + carboxy-gliclazide [cytosol] → ADP [cytosol] + H+ [cytosol] + Pi [cytosol] + carboxy-gliclazide [extracellular]
   Evidence: PMID 1794262

534. excretion of carboxy-gliclazide into hepatic vein
   carboxy-gliclazide [cytosol] ⇌ carboxy-gliclazide [extracellular]
   Evidence: PMID 8825191

535. oxidation of methyl-hydroxy-gliclazide to carboxy-gliclazide in hepatocytes
   O2 + Methyl-hydroxy-gliclazide → H+ + H2O + carboxy-gliclazide  (endoplasmic reticulum)
   Evidence: PMID 18204476, 1794262, 17517049, 8825191, 3984386

536. CRGLZitr
   carboxy-gliclazide [endoplasmic reticulum] ⇌ carboxy-gliclazide [cytosol]

537. uptake of cyclosporine by the enterocytes
   cyclosporine [extracellular] ⇌ cyclosporine [cytosol]
   Evidence: PMID 1540489

538. efflux of cyclosporine by P-gp from the enterocytes into lumen, EC 3.6.3.44
   ATP [cytosol] + H2O [cytosol] + cyclosporine [cytosol] → ADP [cytosol] + H+ [cytosol] + Pi [cytosol] + cyclosporine [extracellular]
   Genes: ABCB1
   Evidence: PMID 20103563

539. CSAitr
   cyclosporine [cytosol] ⇌ cyclosporine [endoplasmic reticulum]

540. excretion of dehydro-gliclazide into bile
   ATP [cytosol] + H2O [cytosol] + dehydro-gliclazide [cytosol] → ADP [cytosol] + H+ [cytosol] + Pi [cytosol] + dehydro-gliclazide [extracellular]
   Evidence: PMID 1794262

541. excretion of dehydro-gliclazide into hepatic vein
   dehydro-gliclazide [cytosol] ⇌ dehydro-gliclazide [extracellular]
   Evidence: PMID 8825191

542. dehydrogenation of gliclazide to dehydro-gliclazide in hepatocytes
   NADP+ + Gliclazide → H+ + NADPH + dehydro-gliclazide  (cytosol)
   Evidence: PMID 8825191

543. formation of epoxy derivative of tacrolimus in hepatocytes
   3 H+ + O2 + 3 SAH + Tacrolimus → 3 SAM + 31-O-Desmethyl,19-Hydroxy,37, 39-Epoxy-tacrolimus  (endoplasmic reticulum)
   Evidence: PMID 12190331, 7536652, 17965516, 16501005

544. excretion of gliclazide into bile
   ATP [cytosol] + H2O [cytosol] + Gliclazide [cytosol] → ADP [cytosol] + H+ [cytosol] + Pi [cytosol] + Gliclazide [extracellular]
   Evidence: PMID 1794262

545. uptake of gliclazide into enterocytes
   Gliclazide [extracellular] ⇌ Gliclazide [cytosol]
   Evidence: PMID 18844675, 1794262

546. GLZitr
   Gliclazide [cytosol] ⇌ Gliclazide [endoplasmic reticulum]

547. oxidation of gliclazide to methyl-hydroxy-gliclazide in hepatocytes, EC 1.14.13.-, 1.14.14.1
   H+ + NADPH + O2 + Gliclazide → H2O + NADP+ + Methyl-hydroxy-gliclazide  (endoplasmic reticulum)
   Genes: CYP2C18 or CYP2C9 or CYP2C19
   Evidence: PMID 18204476, 1794262, 17517049, 8825191, 3984386

548. MHGLZitr
   Methyl-hydroxy-gliclazide [endoplasmic reticulum] ⇌ Methyl-hydroxy-gliclazide [cytosol]

549. excretion of Methyl-hydroxy-gliclazide into bile
   ATP [cytosol] + H2O [cytosol] + Methyl-hydroxy-gliclazide [cytosol] → ADP [cytosol] + H+ [cytosol] + Pi [cytosol] + Methyl-hydroxy-gliclazide [extracellular]
   Evidence: PMID 1794262

550. excretion of Methyl-hydroxy-gliclazide into hepatic vein
   Methyl-hydroxy-gliclazide [cytosol] ⇌ Methyl-hydroxy-gliclazide [extracellular]
   Evidence: PMID 8825191

551. reconversion of open acid form to lactone form of lovastatin
   ATP + lovastatin-hydroxyacid form → AMP + PPi + lovastatin lactone form  (cytosol)
   Evidence: PMID 11560866, 7905377, 11950779

552. conversion of pro-durg lovastatin to active hydroxyacid form in hepatocytes, EC 3.1.1.2
   H2O + lovastatin lactone form → H+ + lovastatin-hydroxyacid form  (cytosol)
   Genes: PON3
   Evidence: PMID 9929499, 15772423, 1929403

553. efflux of lovastatin acid by P-gp from the enterocytes into lumen, EC 3.6.3.44
   ATP [cytosol] + H2O [cytosol] + lovastatin-hydroxyacid form [cytosol] → ADP [cytosol] + H+ [cytosol] + Pi [cytosol] + lovastatin-hydroxyacid form [extracellular]
   Genes: ABCB1
   Evidence: PMID 20103563

554. LVSTACIDitr
   lovastatin-hydroxyacid form [cytosol] ⇌ lovastatin-hydroxyacid form [endoplasmic reticulum]

555. hydroxylation of lovastatin-hydroxyacid form to 6-beta-hydroxy-lovastatin-acid form, EC 1.14.13.-, 1.14.14.1
   H+ + NADPH + O2 + lovastatin-hydroxyacid form → H2O + NADP+ + 6'-beta-hydroxy-lovastatin-acid form  (endoplasmic reticulum)
   Genes: CYP3A5 or CYP2C8 or CYP3A4
   Evidence: PMID 15998357

556. hydroxylation of lovastatin-hydroxyacid form to 6-beta-hydroxy-lovastatin-acid form, EC 1.14.13.-, 1.14.14.1
   H+ + NADPH + O2 + lovastatin-hydroxyacid form → 2 H2O + NADP+ + 6'-exomethylene-lovastatin-acid form  (endoplasmic reticulum)
   Genes: CYP3A5 or CYP2C8 or CYP3A4
   Evidence: PMID 15998357

557. efflux of lovastatin lactone by P-gp from the enterocytes into lumen, EC 3.6.3.44
   ATP [cytosol] + H2O [cytosol] + lovastatin lactone form [cytosol] → ADP [cytosol] + H+ [cytosol] + Pi [cytosol] + lovastatin lactone form [extracellular]
   Genes: ABCB1
   Evidence: PMID 20103563

558. uptake of lovastatin by enterocytes
   lovastatin lactone form [extracellular] ⇌ lovastatin lactone form [cytosol]
   Evidence: PMID 16714062

559. LVSTitr
   lovastatin lactone form [cytosol] ⇌ lovastatin lactone form [endoplasmic reticulum]

560. oxidation of lovastatin to 3-hydroxy-lovastatin in hepatocytes, EC 1.14.13.-, 1.14.14.1
   H+ + NADPH + O2 + lovastatin lactone form → H2O + NADP+ + 3''-hydroxy-lovastatin lactone form  (endoplasmic reticulum)
   Genes: CYP3A5 or CYP2C8 or CYP3A4
   Evidence: PMID 1929403, 15998357, 11029845

561. 3HLVSTitr
   3''-hydroxy-lovastatin lactone form [endoplasmic reticulum] ⇌ 3''-hydroxy-lovastatin lactone form [cytosol]

562. oxidation of lovastatin to 6-beta-hydroxy-lovastatin in hepatocytes, EC 1.14.13.-, 1.14.14.1
   H+ + NADPH + O2 + lovastatin lactone form → H2O + NADP+ + 6'-beta-hydroxy-lovastatin lactone form  (endoplasmic reticulum)
   Genes: CYP3A5 or CYP2C8 or CYP3A4
   Evidence: PMID 1929403, 15998357, 11029845

563. oxidation of lovastatin to 6-exomethylene-lovastatin in hepatocytes, EC 1.14.13.-, 1.14.14.1
   H+ + NADPH + O2 + lovastatin lactone form → 2 H2O + NADP+ + 6'-exomethylene-lovastatin lactone form  (endoplasmic reticulum)
   Genes: CYP3A5 or CYP2C8 or CYP3A4
   Evidence: PMID 1929403, 15998357, 11029845

564. efflux of midazolam-glucuronide into hepatic vein
   Midazolam-glucuronide [cytosol] ⇌ Midazolam-glucuronide [extracellular]
   Evidence: PMID 18256203, 7199324

565. uptake of midazolam by enterocytes
   Midazolam [extracellular] ⇌ Midazolam [cytosol]
   Evidence: PMID 17498391

566. efflux of midazolam by P-gp from the enterocytes into lumen, EC 3.6.3.44
   ATP [cytosol] + H2O [cytosol] + Midazolam [cytosol] → ADP [cytosol] + H+ [cytosol] + Pi [cytosol] + Midazolam [extracellular]
   Genes: ABCB1
   Evidence: PMID 12751631

567. MDZitr
   Midazolam [cytosol] ⇌ Midazolam [endoplasmic reticulum]

568. MDZGLChr
   UDP-glucuronate + Midazolam → UDP + Midazolam-glucuronide  (endoplasmic reticulum)

569. MDZGLCitr
   Midazolam-glucuronide [endoplasmic reticulum] ⇌ Midazolam-glucuronide [cytosol]

570. uptake of tacrolimus by enterocytes
   Tacrolimus [extracellular] ⇌ Tacrolimus [cytosol]
   Evidence: PMID 12676880

571. efflux of tacrolimus into intestinal lumen by P-gp
   ATP [cytosol] + H2O [cytosol] + Tacrolimus [cytosol] → ADP [cytosol] + H+ [cytosol] + Pi [cytosol] + Tacrolimus [extracellular]
   Genes: ABCB1
   Note: https://link.springer.com/chapter/10.1007/978-1-4419-0840-7_2

572. TACRitr
   Tacrolimus [cytosol] ⇌ Tacrolimus [endoplasmic reticulum]

Subsystem: Drug metabolism